AGORA2 Lactobacillus reuteri I5007: genome-scale metabolic model of Lactobacillus reuteri I5007 (version 2.01)
AGORA2 reconstructs the metabolism of human-associated microbes: drafts from KBase/ModelSEED refined with the DEMETER pipeline (Heinken et al. 2023, PMID 36658342).

The model has 1354 reactions, 1359 metabolites and 879 genes. Metabolites by compartment: cytoplasm 1215, extracellular 144.
Reactions are grouped by the subsystem they have in other AGORA2 strains.

Subsystems (reactions, genes):
- Glycerophospholipid metabolism: 172, 53
- Exchange/demand reaction: 156, 124
- Transport, extracellular: 147, 94
- Fatty acid synthesis: 100, 7
- Nucleotide interconversion: 61, 45
- Cell wall biosynthesis: 52, 36
- Folate metabolism: 26, 24
- Glycolysis/gluconeogenesis: 26, 48
- Xenobiotics metabolism: 26, 29
- Pentose phosphate pathway: 23, 37
- Pyrimidine synthesis: 22, 18
- Arginine and proline metabolism: 20, 24
- Methionine and cysteine metabolism: 20, 33
- Ubiquinone and other terpenoid-quinone biosynthesis: 19, 6
- Fructose and mannose metabolism: 19, 22
- Peptide metabolism: 18, 2
- Pyruvate metabolism: 17, 36
- Vitamin B12 metabolism: 17, 2
- Flavonoid, isoflavonoid, and polyphenol metabolism: 17, 19
- Respiration: 14, 23
- Starch and sucrose metabolism: 14, 11
- NAD metabolism: 14, 15
- Purine catabolism: 13, 18
- Pentose and glucuronate interconversions: 13, 18
- Miscellaneous: 13, 23
- Aminosugar metabolism: 12, 20
- Vitamin B2 metabolism: 12, 19
- Pyrimidine catabolism: 11, 9
- Galactose metabolism: 11, 22
- Fatty acid oxidation: 11, 9
- Purine synthesis: 11, 14
- Lysine metabolism: 10, 15
- CoA synthesis: 10, 11
- Propanoate metabolism: 9, 21
- Valine, leucine, and isoleucine metabolism: 9, 6
- Alanine and aspartate metabolism: 9, 13
- Terpenoid backbone biosynthesis: 9, 6
- Thiamine metabolism: 9, 17
- Bile acid metabolism: 8, 10
- Citric acid cycle: 7, 12
- Glycine, serine, alanine, and threonine metabolism: 7, 14
- Plant polysaccharide degradation: 6, 6
- Squalene and cholesterol synthesis: 6, 12
- Heme synthesis: 6, 1
- Tyrosine metabolism: 5, 16
- Drug metabolism: 5, 3
- Sulfur metabolism: 5, 13
- Urea cycle: 5, 5
- Beta-alanine metabolism: 4, 7
- Nucleotide salvage pathway: 4, 8
- Glutathione metabolism: 4, 8
- N-glycan degradation: 4, 2
- Biotin metabolism: 4, 8
- Nucleotide sugar metabolism: 4, 12
- Cholesterol metabolism: 4, 3
- Glutamate metabolism: 4, 6
- Inositol phosphate metabolism: 4, 2
- O-glycan degradation: 4, 1
- Lipopolysaccharide biosynthesis: 4, 6
- Vitamin A metabolism: 4, 12
- Selenoamino acid metabolism: 4, 5
- Aminobenzoate degradation: 3, 3
- Methane metabolism: 3, 2
- Tryptophan metabolism: 3, 4
- Butanoate metabolism: 3, 5
- Vitamin B6 metabolism: 3, 2
- Histidine metabolism: 3, 3
- Fatty acid biosynthesis: 3, 1
- Others: 3, 6
- Benzoate degradation: 2, 4
- Zeatin biosynthesis: 2, 2
- Toluene degradation: 2, 2
- Reactions with no subsystem: 2, 0
- Sphingolipid metabolism: 2, 1
- Atrazine degradation: 2, 4
- Ascorbate and aldarate metabolism: 2, 5
- Glyoxylate and dicarboxylate metabolism: 2, 2
- tRNA Charging: 2, 1
- Geraniol degradation: 2, 3
- Bile acid synthesis: 2, 8
- Phenylalanine metabolism: 2, 6
- Histone phosphorylation: 2, 4
- Limonene and pinene degradation: 2, 2
- Unassigned: 2, 4
- Isoquinoline alkaloid biosynthesis: 2, 2
- Steroid metabolism: 1, 1
- Nicotine degradation: 1, 1
- Heparan sulfate degradation: 1, 4
- Tetrahydrobiopterin metabolism: 1, 1
- Glycosphingolipid metabolism: 1, 1
- N-glycan metabolism: 1, 0
- Biosynthesis of siderophore group nonribosomal peptides: 1, 1
- C5-branched dibasic acid metabolism: 1, 2
- Naphthalene degradation: 1, 1
- Cyanoamino acid metabolism: 1, 2
- Oxidative phosphorylation: 1, 2
- Lipoate metabolism: 1, 2
- ROS detoxification: 1, 2
- CoA catabolism: 1, 1